blankName (saracardoso/Metabolic_Models): Transport reactions (part 7 of 22)
Organism: Homo sapiens
4034 reactions and 586 genes.

- homoserine [extracellular] + Na+ [extracellular] + tryptophan [cytosol] => homoserine [cytosol] + Na+ [cytosol] + tryptophan [extracellular]. MAR05802, encoded by SLC7A6. PMID 14770309, 14770310. MetaNetX MNXR105799.
- homoserine [cytosol] + Na+ [extracellular] + tryptophan [extracellular] => homoserine [extracellular] + Na+ [cytosol] + tryptophan [cytosol]. MAR05675, encoded by SLC7A6 or SLC7A5. PMID 14770309, 14770310. MetaNetX MNXR105687.
- homoserine [extracellular] + Na+ [extracellular] + phenylalanine [cytosol] => homoserine [cytosol] + Na+ [cytosol] + phenylalanine [extracellular]. MAR05803, encoded by SLC7A6. PMID 14770309, 14770310. MetaNetX MNXR105800.
- homoserine [cytosol] + Na+ [extracellular] + phenylalanine [extracellular] => homoserine [extracellular] + Na+ [cytosol] + phenylalanine [cytosol]. MAR05690, encoded by SLC7A6. PMID 14770309, 14770310. MetaNetX MNXR105702.
- homoserine [extracellular] + Na+ [extracellular] + tyrosine [cytosol] => homoserine [cytosol] + Na+ [cytosol] + tyrosine [extracellular]. MAR05804, encoded by SLC7A6. PMID 14770309, 14770310. MetaNetX MNXR105801.
- homoserine [cytosol] + Na+ [extracellular] + tyrosine [extracellular] => homoserine [extracellular] + Na+ [cytosol] + tyrosine [cytosol]. MAR05705, encoded by SLC7A6. PMID 14770309, 14770310. MetaNetX MNXR105717.
- homoserine [extracellular] + leucine [cytosol] + Na+ [extracellular] => homoserine [cytosol] + leucine [extracellular] + Na+ [cytosol]. MAR05806, encoded by SLC7A6. PMID 14770309, 14770310. MetaNetX MNXR105803.
- homoserine [cytosol] + leucine [extracellular] + Na+ [extracellular] => homoserine [extracellular] + leucine [cytosol] + Na+ [cytosol]. MAR05735, encoded by SLC7A6. PMID 14770309, 14770310. MetaNetX MNXR105742.
- homoserine [extracellular] + Na+ [extracellular] + proline [cytosol] => homoserine [cytosol] + Na+ [cytosol] + proline [extracellular]. MAR05807, encoded by SLC7A6. PMID 14770309, 14770310. MetaNetX MNXR105804.
- homoserine [cytosol] + Na+ [extracellular] + proline [extracellular] => homoserine [extracellular] + Na+ [cytosol] + proline [cytosol]. MAR05750, encoded by SLC7A6. PMID 14770309, 14770310. MetaNetX MNXR105757.
- homoserine [extracellular] + Na+ [extracellular] + valine [cytosol] => homoserine [cytosol] + Na+ [cytosol] + valine [extracellular]. MAR05809, encoded by SLC7A6. PMID 14770309, 14770310. MetaNetX MNXR105806.
- homoserine [cytosol] + Na+ [extracellular] + valine [extracellular] => homoserine [extracellular] + Na+ [cytosol] + valine [cytosol]. MAR05780, encoded by SLC7A6. PMID 14770309, 14770310. MetaNetX MNXR105782.
- homoserine [extracellular] + Na+ [extracellular] + threonine [cytosol] => homoserine [cytosol] + Na+ [cytosol] + threonine [extracellular]. MAR05810, encoded by SLC7A6. PMID 14770309, 14770310. MetaNetX MNXR105807.
- homoserine [cytosol] + Na+ [extracellular] + threonine [extracellular] => homoserine [extracellular] + Na+ [cytosol] + threonine [cytosol]. MAR05795, encoded by SLC7A6. PMID 14770309, 14770310. MetaNetX MNXR105792.
- homoserine [extracellular] + isoleucine [cytosol] + Na+ [extracellular] => homoserine [cytosol] + isoleucine [extracellular] + Na+ [cytosol]. MAR05811, encoded by SLC7A6. PMID 14770309, 14770310. MetaNetX MNXR105808.
- homoserine [cytosol] + isoleucine [extracellular] + Na+ [extracellular] => homoserine [extracellular] + isoleucine [cytosol] + Na+ [cytosol]. MAR05826, encoded by SLC7A6. PMID 14770309, 14770310. MetaNetX MNXR105823.
- homoserine [extracellular] + lysine [cytosol] + Na+ [extracellular] => homoserine [cytosol] + lysine [extracellular] + Na+ [cytosol]. MAR05897, encoded by SLC7A6. PMID 14770309, 14770310. MetaNetX MNXR105893.
- homoserine [cytosol] + lysine [extracellular] => homoserine [extracellular] + lysine [cytosol]. MAR05921, encoded by SLC7A9 and SLC7A6 and SLC3A1. PMID 14770309, 14770310. MetaNetX MNXR105917. Closed in the default model.
- homoserine [extracellular] + Na+ [extracellular] + ornithine [cytosol] => homoserine [cytosol] + Na+ [cytosol] + ornithine [extracellular]. MAR05899, encoded by SLC7A6. PMID 14770309, 14770310. MetaNetX MNXR105895.
- homoserine [cytosol] + ornithine [extracellular] => homoserine [extracellular] + ornithine [cytosol]. MAR05953, encoded by SLC7A9 and SLC7A6 and SLC3A1. PMID 14770309, 14770310. MetaNetX MNXR105947. Closed in the default model.
- homoserine [extracellular] + Na+ [extracellular] => homoserine [cytosol] + Na+ [cytosol]. MAR06379, encoded by SLC7A2 or SLC7A1 or SLC7A3. PMID 12845534, 10823827, 11452978, 15632147. MetaNetX MNXR100677. Closed in the default model.
- H+ [cytosol] + homoserine [extracellular] + Na+ [extracellular] => H+ [extracellular] + homoserine [cytosol] + Na+ [cytosol]. MAR06383, encoded by SLC7A2 or SLC7A1 or SLC7A3. PMID 12845534. MetaNetX MNXR100677. Closed in the default model.
- Na+ [extracellular] + ornithine [cytosol] + serine [extracellular] => Na+ [cytosol] + ornithine [extracellular] + serine [cytosol]. MAR05844, encoded by SLC7A6. PMID 14770309, 14770310. MetaNetX MNXR105840.
- ornithine [extracellular] => ornithine [cytosol]. MAR05094, encoded by SLC7A2 or SLC38A4 or SLC7A1 or SLC7A3. PMID 14770310, 11004451, 15465786, 16082501, 17466261, 7718542, 10049700, 10072483, 10391915, 10574970, 11311135, 11389679, 11557028, 11564694, 11742812, 11827462, 12117417, 12824232, 14574404, 7690540, 9751058, 9759917, 12883891, 16288981, 1904693, 4424190, 6432599, 9868191. Closed in the default model.
- methionine [extracellular] + Na+ [extracellular] + ornithine [cytosol] => methionine [cytosol] + Na+ [cytosol] + ornithine [extracellular]. MAR05849, encoded by SLC7A6. PMID 14770309, 14770310. MetaNetX MNXR105845.
- methionine [cytosol] + serine [extracellular] <=> methionine [extracellular] + serine [cytosol]. MAR05500, encoded by SLC7A5. PMID 14770309, 14770310. MetaNetX MNXR105539.
- methionine [cytosol] + tryptophan [extracellular] <=> methionine [extracellular] + tryptophan [cytosol]. MAR05512, encoded by SLC7A5. PMID 14770309, 14770310. MetaNetX MNXR105551.
- methionine [cytosol] + phenylalanine [extracellular] <=> methionine [extracellular] + phenylalanine [cytosol]. MAR05513, encoded by SLC7A5. PMID 14770309, 14770310. MetaNetX MNXR105552.
- methionine [cytosol] + tyrosine [extracellular] <=> methionine [extracellular] + tyrosine [cytosol]. MAR05514, encoded by SLC7A5. PMID 14770309, 14770310. MetaNetX MNXR105553.
- methionine [cytosol] + proline [extracellular] <=> methionine [extracellular] + proline [cytosol]. MAR05517, encoded by SLC7A5. PMID 14770309, 14770310. MetaNetX MNXR105555.
- methionine [cytosol] + valine [extracellular] <=> methionine [extracellular] + valine [cytosol]. MAR05519, encoded by SLC7A5. PMID 14770309, 14770310. MetaNetX MNXR105557.
- methionine [cytosol] + threonine [extracellular] <=> methionine [extracellular] + threonine [cytosol]. MAR05520, encoded by SLC7A5. PMID 14770309, 14770310. MetaNetX MNXR105558.
- isoleucine [cytosol] + methionine [extracellular] <=> isoleucine [extracellular] + methionine [cytosol]. MAR05522, encoded by SLC7A5. PMID 14770309, 14770310. MetaNetX MNXR105560.
- isoleucine [cytosol] + serine [extracellular] <=> isoleucine [extracellular] + serine [cytosol]. MAR05511, encoded by SLC7A5. PMID 14770309, 14770310. MetaNetX MNXR105550.
- isoleucine [cytosol] + tryptophan [extracellular] <=> isoleucine [extracellular] + tryptophan [cytosol]. MAR05532, encoded by SLC7A5 or ABCA1. PMID 14770309, 14770310. MetaNetX MNXR105570.
- isoleucine [cytosol] + phenylalanine [extracellular] <=> isoleucine [extracellular] + phenylalanine [cytosol]. MAR05541, encoded by SLC7A5 or ABCA1. PMID 14770309, 14770310. MetaNetX MNXR100819.
- isoleucine [cytosol] + tyrosine [extracellular] <=> isoleucine [extracellular] + tyrosine [cytosol]. MAR05549, encoded by SLC7A5. PMID 14770309, 14770310. MetaNetX MNXR105580.
- isoleucine [cytosol] + leucine [extracellular] <=> isoleucine [extracellular] + leucine [cytosol]. MAR05562, encoded by SLC7A5. PMID 14770309, 14770310. MetaNetX MNXR100817.
- isoleucine [cytosol] + proline [extracellular] <=> isoleucine [extracellular] + proline [cytosol]. MAR05567, encoded by SLC7A5. PMID 14770309, 14770310. MetaNetX MNXR105596.
- isoleucine [cytosol] + valine [extracellular] <=> isoleucine [extracellular] + valine [cytosol]. MAR05574, encoded by SLC7A5. PMID 14770309, 14770310. MetaNetX MNXR105603.
- isoleucine [cytosol] + threonine [extracellular] <=> isoleucine [extracellular] + threonine [cytosol]. MAR05576, encoded by SLC7A5. PMID 14770309, 14770310. MetaNetX MNXR105605.
- isoleucine [extracellular] + Na+ [extracellular] + serine [cytosol] => isoleucine [cytosol] + Na+ [cytosol] + serine [extracellular]. MAR05815, encoded by SLC7A6. PMID 14770309, 14770310. MetaNetX MNXR105812.
- isoleucine [cytosol] + Na+ [extracellular] + serine [extracellular] => isoleucine [extracellular] + Na+ [cytosol] + serine [cytosol]. MAR05646, encoded by SLC7A6 or SLC7A5. PMID 14770309, 14770310. MetaNetX MNXR105658.
- isoleucine [extracellular] + methionine [cytosol] + Na+ [extracellular] => isoleucine [cytosol] + methionine [extracellular] + Na+ [cytosol]. MAR05816, encoded by SLC7A6. PMID 14770309, 14770310. MetaNetX MNXR105813.
- isoleucine [cytosol] + methionine [extracellular] + Na+ [extracellular] => isoleucine [extracellular] + methionine [cytosol] + Na+ [cytosol]. MAR05661, encoded by SLC7A6 or SLC7A5. PMID 14770309, 14770310. MetaNetX MNXR105673.
- isoleucine [extracellular] + Na+ [extracellular] + tryptophan [cytosol] => isoleucine [cytosol] + Na+ [cytosol] + tryptophan [extracellular]. MAR05817, encoded by SLC7A6. PMID 14770309, 14770310. MetaNetX MNXR105814.
- isoleucine [cytosol] + Na+ [extracellular] + tryptophan [extracellular] => isoleucine [extracellular] + Na+ [cytosol] + tryptophan [cytosol]. MAR05676, encoded by SLC7A6 or SLC7A5. PMID 14770309, 14770310. MetaNetX MNXR105688.
- isoleucine [extracellular] + Na+ [extracellular] + phenylalanine [cytosol] => isoleucine [cytosol] + Na+ [cytosol] + phenylalanine [extracellular]. MAR05818, encoded by SLC7A6. PMID 14770309, 14770310. MetaNetX MNXR105815.
- isoleucine [cytosol] + Na+ [extracellular] + phenylalanine [extracellular] => isoleucine [extracellular] + Na+ [cytosol] + phenylalanine [cytosol]. MAR05691, encoded by SLC7A6. PMID 14770309, 14770310. MetaNetX MNXR105703.
- isoleucine [extracellular] + Na+ [extracellular] + tyrosine [cytosol] => isoleucine [cytosol] + Na+ [cytosol] + tyrosine [extracellular]. MAR05819, encoded by SLC7A6. PMID 14770309, 14770310. MetaNetX MNXR105816.
- isoleucine [cytosol] + Na+ [extracellular] + tyrosine [extracellular] => isoleucine [extracellular] + Na+ [cytosol] + tyrosine [cytosol]. MAR05706, encoded by SLC7A6. PMID 14770309, 14770310. MetaNetX MNXR105718.
- isoleucine [extracellular] + leucine [cytosol] + Na+ [extracellular] => isoleucine [cytosol] + leucine [extracellular] + Na+ [cytosol]. MAR05821, encoded by SLC7A6. PMID 14770309, 14770310. MetaNetX MNXR105818.
- isoleucine [cytosol] + leucine [extracellular] + Na+ [extracellular] => isoleucine [extracellular] + leucine [cytosol] + Na+ [cytosol]. MAR05736, encoded by SLC7A6. PMID 14770309, 14770310. MetaNetX MNXR105743.
- isoleucine [extracellular] + Na+ [extracellular] + proline [cytosol] => isoleucine [cytosol] + Na+ [cytosol] + proline [extracellular]. MAR05822, encoded by SLC7A6. PMID 14770309, 14770310. MetaNetX MNXR105819.
- isoleucine [cytosol] + Na+ [extracellular] + proline [extracellular] => isoleucine [extracellular] + Na+ [cytosol] + proline [cytosol]. MAR05751, encoded by SLC7A6. PMID 14770309, 14770310. MetaNetX MNXR105758.
- isoleucine [extracellular] + Na+ [extracellular] + valine [cytosol] => isoleucine [cytosol] + Na+ [cytosol] + valine [extracellular]. MAR05824, encoded by SLC7A6. PMID 14770309, 14770310. MetaNetX MNXR105821.
- isoleucine [cytosol] + Na+ [extracellular] + valine [extracellular] => isoleucine [extracellular] + Na+ [cytosol] + valine [cytosol]. MAR05781, encoded by SLC7A6. PMID 14770309, 14770310. MetaNetX MNXR105783.
- isoleucine [extracellular] + Na+ [extracellular] + threonine [cytosol] => isoleucine [cytosol] + Na+ [cytosol] + threonine [extracellular]. MAR05825, encoded by SLC7A6. PMID 14770309, 14770310. MetaNetX MNXR105822.
- isoleucine [cytosol] + Na+ [extracellular] + threonine [extracellular] => isoleucine [extracellular] + Na+ [cytosol] + threonine [cytosol]. MAR05796, encoded by SLC7A6. PMID 14770309, 14770310. MetaNetX MNXR105793.
- isoleucine [extracellular] + lysine [cytosol] + Na+ [extracellular] => isoleucine [cytosol] + lysine [extracellular] + Na+ [cytosol]. MAR05902, encoded by SLC7A6. PMID 14770309, 14770310. MetaNetX MNXR105898.
- isoleucine [cytosol] + lysine [extracellular] => isoleucine [extracellular] + lysine [cytosol]. MAR05922, encoded by SLC7A9 and SLC7A6 and SLC3A1. PMID 14770309, 14770310. MetaNetX MNXR105918. Closed in the default model.
- isoleucine [extracellular] + Na+ [extracellular] + ornithine [cytosol] => isoleucine [cytosol] + Na+ [cytosol] + ornithine [extracellular]. MAR05904, encoded by SLC7A6. PMID 14770309, 14770310. MetaNetX MNXR105900.
- isoleucine [cytosol] + ornithine [extracellular] => isoleucine [extracellular] + ornithine [cytosol]. MAR05954, encoded by SLC7A9 and SLC7A6 and SLC3A1. PMID 14770309, 14770310. MetaNetX MNXR105948. Closed in the default model.
- chloride [extracellular] + isoleucine [extracellular] + 2 Na+ [extracellular] => chloride [cytosol] + isoleucine [cytosol] + 2 Na+ [cytosol]. MAR09594, encoded by SLC6A9 or SLC6A14. Closed in the default model.
- isoleucine [cytosol] + H+ [inner mitochondria] => H+ [mitochondria] + isoleucine [mitochondria]. MAR05107, no gene assigned. MetaNetX MNXR100824. Closed in the default model.
- isoleucine [cytosol] <=> isoleucine [mitochondria]. Transport of Isoleucine, Mitochondrial (EC 1.1.1.42), no gene assigned. PMID 11004451. MetaNetX MNXR100824.
- chloride [extracellular] + isoleucine [extracellular] + Na+ [extracellular] => chloride [cytosol] + isoleucine [cytosol] + Na+ [cytosol]. Iso-Leucine Transport by B0At3, encoded by CLTRN and SLC6A18. Closed in the default model.
- Na+ [extracellular] + ornithine [cytosol] + tryptophan [extracellular] => Na+ [cytosol] + ornithine [extracellular] + tryptophan [cytosol]. MAR05854, encoded by SLC7A6. PMID 14770309, 14770310. MetaNetX MNXR105850.
- ornithine [extracellular] + serine [cytosol] => ornithine [cytosol] + serine [extracellular]. MAR05942, encoded by SLC7A9 and SLC7A6 and SLC3A1. PMID 14770309, 14770310. MetaNetX MNXR105937. Closed in the default model.
- Na+ [extracellular] + ornithine [cytosol] + phenylalanine [extracellular] => Na+ [cytosol] + ornithine [extracellular] + phenylalanine [cytosol]. MAR05859, encoded by SLC7A6. PMID 14770309, 14770310. MetaNetX MNXR105855.
- methionine [cytosol] + ornithine [extracellular] => methionine [extracellular] + ornithine [cytosol]. MAR05943, encoded by SLC7A9 and SLC7A6 and SLC3A1. PMID 14770309, 14770310. MetaNetX MNXR105938. Closed in the default model.
- methionine [extracellular] + Na+ [extracellular] + serine [cytosol] => methionine [cytosol] + Na+ [cytosol] + serine [extracellular]. MAR05650, encoded by SLC7A6 or SLC7A5. PMID 14770309, 14770310. MetaNetX MNXR105662.
- methionine [cytosol] + Na+ [extracellular] + serine [extracellular] => methionine [extracellular] + Na+ [cytosol] + serine [cytosol]. MAR05635, encoded by SLC7A6 or SLC7A5. PMID 14770309, 14770310. MetaNetX MNXR105650.
- methionine [extracellular] + Na+ [extracellular] + tryptophan [cytosol] => methionine [cytosol] + Na+ [cytosol] + tryptophan [extracellular]. MAR05651, encoded by SLC7A6 or SLC7A5. PMID 14770309, 14770310. MetaNetX MNXR105663.
- methionine [cytosol] + Na+ [extracellular] + tryptophan [extracellular] => methionine [extracellular] + Na+ [cytosol] + tryptophan [cytosol]. MAR05666, encoded by SLC7A6 or SLC7A5. PMID 14770309, 14770310. MetaNetX MNXR105678.
- methionine [extracellular] + Na+ [extracellular] + phenylalanine [cytosol] => methionine [cytosol] + Na+ [cytosol] + phenylalanine [extracellular]. MAR05652, encoded by SLC7A6 or SLC7A5. PMID 14770309, 14770310. MetaNetX MNXR105664.
- methionine [cytosol] + Na+ [extracellular] + phenylalanine [extracellular] => methionine [extracellular] + Na+ [cytosol] + phenylalanine [cytosol]. MAR05681, encoded by SLC7A6. PMID 14770309, 14770310. MetaNetX MNXR105693.
- methionine [extracellular] + Na+ [extracellular] + tyrosine [cytosol] => methionine [cytosol] + Na+ [cytosol] + tyrosine [extracellular]. MAR05653, encoded by SLC7A6 or SLC7A5. PMID 14770309, 14770310. MetaNetX MNXR105665.
- methionine [cytosol] + Na+ [extracellular] + tyrosine [extracellular] => methionine [extracellular] + Na+ [cytosol] + tyrosine [cytosol]. MAR05696, encoded by SLC7A6. PMID 14770309, 14770310. MetaNetX MNXR105708.
- leucine [cytosol] + methionine [extracellular] + Na+ [extracellular] => leucine [extracellular] + methionine [cytosol] + Na+ [cytosol]. MAR05655, encoded by SLC7A6 or SLC7A5. PMID 14770309, 14770310. MetaNetX MNXR105667.
- leucine [extracellular] + Na+ [extracellular] + serine [cytosol] => leucine [cytosol] + Na+ [cytosol] + serine [extracellular]. MAR05725, encoded by SLC7A6. PMID 14770309, 14770310. MetaNetX MNXR105732.
- leucine [cytosol] + Na+ [extracellular] + serine [extracellular] => leucine [extracellular] + Na+ [cytosol] + serine [cytosol]. MAR05640, encoded by SLC7A6 or SLC7A5. PMID 14770309, 14770310. MetaNetX MNXR105654.
- leucine [extracellular] + methionine [cytosol] + Na+ [extracellular] => leucine [cytosol] + methionine [extracellular] + Na+ [cytosol]. MAR05726, encoded by SLC7A6. PMID 14770309, 14770310. MetaNetX MNXR105733.
- leucine [cytosol] + Na+ [extracellular] + tryptophan [extracellular] => leucine [extracellular] + Na+ [cytosol] + tryptophan [cytosol]. MAR05670, encoded by SLC7A6 or SLC7A5. PMID 14770309, 14770310. MetaNetX MNXR105682.
- leucine [extracellular] + Na+ [extracellular] + tryptophan [cytosol] => leucine [cytosol] + Na+ [cytosol] + tryptophan [extracellular]. MAR05727, encoded by SLC7A6. PMID 14770309, 14770310. MetaNetX MNXR105734.
- leucine [cytosol] + Na+ [extracellular] + phenylalanine [extracellular] => leucine [extracellular] + Na+ [cytosol] + phenylalanine [cytosol]. MAR05685, encoded by SLC7A6. PMID 14770309, 14770310. MetaNetX MNXR105697.
- leucine [extracellular] + Na+ [extracellular] + phenylalanine [cytosol] => leucine [cytosol] + Na+ [cytosol] + phenylalanine [extracellular]. MAR05728, encoded by SLC7A6. PMID 14770309, 14770310. MetaNetX MNXR105735.
- leucine [cytosol] + Na+ [extracellular] + tyrosine [extracellular] => leucine [extracellular] + Na+ [cytosol] + tyrosine [cytosol]. MAR05700, encoded by SLC7A6. PMID 14770309, 14770310. MetaNetX MNXR105712.
- leucine [extracellular] + Na+ [extracellular] + tyrosine [cytosol] => leucine [cytosol] + Na+ [cytosol] + tyrosine [extracellular]. MAR05729, encoded by SLC7A6. PMID 14770309, 14770310. MetaNetX MNXR105736.
- leucine [cytosol] + Na+ [extracellular] + proline [extracellular] => leucine [extracellular] + Na+ [cytosol] + proline [cytosol]. MAR05746, encoded by SLC7A6. PMID 14770309, 14770310. MetaNetX MNXR105753.
- leucine [extracellular] + Na+ [extracellular] + proline [cytosol] => leucine [cytosol] + Na+ [cytosol] + proline [extracellular]. MAR05731, encoded by SLC7A6. PMID 14770309, 14770310. MetaNetX MNXR105738.
- leucine [cytosol] + Na+ [extracellular] + valine [extracellular] => leucine [extracellular] + Na+ [cytosol] + valine [cytosol]. MAR05776, encoded by SLC7A6. PMID 14770309, 14770310. MetaNetX MNXR105778.
- leucine [extracellular] + Na+ [extracellular] + valine [cytosol] => leucine [cytosol] + Na+ [cytosol] + valine [extracellular]. MAR05733, encoded by SLC7A6. PMID 14770309, 14770310. MetaNetX MNXR105740.
- leucine [cytosol] + Na+ [extracellular] + threonine [extracellular] => leucine [extracellular] + Na+ [cytosol] + threonine [cytosol]. MAR05791, encoded by SLC7A6. PMID 14770309, 14770310. MetaNetX MNXR105789.
- leucine [extracellular] + Na+ [extracellular] + threonine [cytosol] => leucine [cytosol] + Na+ [cytosol] + threonine [extracellular]. MAR05734, encoded by SLC7A6. PMID 14770309, 14770310. MetaNetX MNXR105741.
- leucine [cytosol] + lysine [extracellular] => leucine [extracellular] + lysine [cytosol]. MAR05916, encoded by SLC7A9 and SLC7A6 and SLC3A1. PMID 14770309, 14770310. MetaNetX MNXR105912. Closed in the default model.
- leucine [extracellular] + Na+ [extracellular] + ornithine [cytosol] => leucine [cytosol] + Na+ [cytosol] + ornithine [extracellular]. MAR05874, encoded by SLC7A6. PMID 14770309, 14770310. MetaNetX MNXR105870.
- leucine [cytosol] + ornithine [extracellular] => leucine [extracellular] + ornithine [cytosol]. MAR05948, encoded by SLC7A9 and SLC7A6 and SLC3A1. PMID 14770309, 14770310. Closed in the default model.
- chloride [extracellular] + leucine [extracellular] + 2 Na+ [extracellular] => chloride [cytosol] + leucine [cytosol] + 2 Na+ [cytosol]. MAR09595, encoded by SLC6A9 or SLC6A14. Closed in the default model.
- leucine [cytosol] + H+ [inner mitochondria] => H+ [mitochondria] + leucine [mitochondria]. MAR05109, no gene assigned. MetaNetX MNXR101057. Closed in the default model.
- leucine [cytosol] <=> leucine [mitochondria]. Transport of L-Leucine, Mitochondrial (EC 1.1.1.28), no gene assigned. PMID 11004451. MetaNetX MNXR101057.
- L-dopa [extracellular] + leucine [cytosol] => L-dopa [cytosol] + leucine [extracellular]. Transport of 3, 4-Dihydroxy-L-Phenylalanine by Lat1 in Association with 4F2Hc, Across the Apical Surface of the Membranes, encoded by SLC7A5 and SLC3A2. PMID 19035290, 12634921, 11901210. MetaNetX MNXR94837.
- L-dopa [cytosol] <=> L-dopa [extracellular]. MAR08081, encoded by SLC16A10. MetaNetX MNXR94838.
- leucine [cytosol] + kynurenine [extracellular] <=> kynurenine [cytosol] + leucine [extracellular]. Transport of L-Kynurenine (EC 5.1.3.1), encoded by SLC43A1.
- kynurenine [extracellular] <=> kynurenine [cytosol]. Transport of L-Kynurenine, encoded by SLC43A1 or SLC43A2.
- chloride [extracellular] + leucine [extracellular] + Na+ [extracellular] => chloride [cytosol] + leucine [cytosol] + Na+ [cytosol]. Leucine Transport by B0At3, encoded by CLTRN and SLC6A18. Closed in the default model.
- cystine [extracellular] + leucine [cytosol] => cystine [cytosol] + leucine [extracellular]. Transport of L-Cystine in Exchange of L-Leucine by B0, +At Transporter, encoded by SLC7A9 and SLC3A1. PMID 10958334, 19184091, 18195088, 11546643. MetaNetX MNXR97016. Closed in the default model.
- leucine [cytosol] + 3-Methylhistidine [extracellular] <=> leucine [extracellular] + 3-Methylhistidine [cytosol]. Transport of Methyl-Histidine by System L Transport (Lat1) (EC 3.1.1.4), no gene assigned. PMID 2506342.
- leucine [cytosol] + 3-O-methyldopa [extracellular] <=> 3-O-methyldopa [cytosol] + leucine [extracellular]. Transport of 3-O-Methyldopa, no gene assigned. PMID 2095572.
- 3-O-methyldopa [cytosol] => 3-O-methyldopa [mitochondria]. Transport of 3-Methoxy-Tyrosine into Mitochondrial, no gene assigned. Closed in the default model.
- Na+ [cytosol] + 3-Methylhistidine [cytosol] => Na+ [extracellular] + 3-Methylhistidine [extracellular]. Transport of Methyl-Histidine by System N Transport (EC 3.1.1.4), no gene assigned. PMID 2506342. Closed in the default model.
- phenylalanine [cytosol] + 3-Methylhistidine [extracellular] => phenylalanine [extracellular] + 3-Methylhistidine [cytosol]. Transport of Methyl-Histidine by System L Transport (Lat2) (EC 3.1.1.4), no gene assigned. PMID 2506342. Closed in the default model.
- Na+ [extracellular] + phenylalanine [extracellular] => Na+ [cytosol] + phenylalanine [cytosol]. MAR05319, encoded by SLC7A2 or SLC38A1 or SLC38A2 or SLC38A4 or SLC7A1 or SLC7A3 or SLC6A19 or SLC6A14. MetaNetX MNXR102636. Closed in the default model.
- phenylalanine [cytosol] => phenylalanine [extracellular]. MAR05082, encoded by (SLC7A8 and SLC3A2) or SLC7A2 or SLC7A5 or SLC16A10 or SLC36A1 or SLC7A1 or SLC43A1 or SLC7A7 or SLC7A3 or SLC43A2. PMID 12930836, 16288981, 911815, 10049700, 10574970, 11389679, 11557028, 11564694, 12824232, 14574404. MetaNetX MNXR102637. Closed in the default model.
- phenylalanine [cytosol] + serine [extracellular] <=> phenylalanine [extracellular] + serine [cytosol]. MAR05502, encoded by SLC7A5. PMID 14770309, 14770310. MetaNetX MNXR105541.
- phenylalanine [cytosol] + tryptophan [extracellular] <=> phenylalanine [extracellular] + tryptophan [cytosol]. MAR05523, encoded by SLC7A5. PMID 14770309, 14770310. MetaNetX MNXR105561.
- phenylalanine [cytosol] + tyrosine [extracellular] <=> phenylalanine [extracellular] + tyrosine [cytosol]. MAR05533, encoded by SLC7A5 or ABCA1. PMID 14770309, 14770310. MetaNetX MNXR104997.
- phenylalanine [cytosol] + proline [extracellular] <=> phenylalanine [extracellular] + proline [cytosol]. MAR05536, encoded by SLC7A5 or ABCA1. PMID 14770309, 14770310. MetaNetX MNXR105571.
- phenylalanine [cytosol] + valine [extracellular] <=> phenylalanine [extracellular] + valine [cytosol]. MAR05538, encoded by SLC7A5 or ABCA1. PMID 14770309, 14770310. MetaNetX MNXR105185.
- phenylalanine [cytosol] + threonine [extracellular] <=> phenylalanine [extracellular] + threonine [cytosol]. MAR05539, encoded by SLC7A5 or ABCA1. PMID 14770309, 14770310. MetaNetX MNXR104844.
- Na+ [extracellular] + phenylalanine [extracellular] + serine [cytosol] => Na+ [cytosol] + phenylalanine [cytosol] + serine [extracellular]. MAR05680, encoded by SLC7A6. PMID 14770309, 14770310. MetaNetX MNXR105692.
- Na+ [extracellular] + phenylalanine [cytosol] + serine [extracellular] => Na+ [cytosol] + phenylalanine [extracellular] + serine [cytosol]. MAR05637, encoded by SLC7A6 or SLC7A5. PMID 14770309, 14770310. MetaNetX MNXR105652.
- Na+ [extracellular] + phenylalanine [extracellular] + tryptophan [cytosol] => Na+ [cytosol] + phenylalanine [cytosol] + tryptophan [extracellular]. MAR05682, encoded by SLC7A6. PMID 14770309, 14770310. MetaNetX MNXR105694.
- Na+ [extracellular] + phenylalanine [cytosol] + tryptophan [extracellular] => Na+ [cytosol] + phenylalanine [extracellular] + tryptophan [cytosol]. MAR05667, encoded by SLC7A6 or SLC7A5. PMID 14770309, 14770310. MetaNetX MNXR105679.
- Na+ [extracellular] + phenylalanine [extracellular] + tyrosine [cytosol] => Na+ [cytosol] + phenylalanine [cytosol] + tyrosine [extracellular]. MAR05683, encoded by SLC7A6. PMID 14770309, 14770310. MetaNetX MNXR105695.
- Na+ [extracellular] + phenylalanine [cytosol] + tyrosine [extracellular] => Na+ [cytosol] + phenylalanine [extracellular] + tyrosine [cytosol]. MAR05698, encoded by SLC7A6. PMID 14770309, 14770310. MetaNetX MNXR105710.
- Na+ [extracellular] + phenylalanine [extracellular] + proline [cytosol] => Na+ [cytosol] + phenylalanine [cytosol] + proline [extracellular]. MAR05686, encoded by SLC7A6. PMID 14770309, 14770310. MetaNetX MNXR105698.
- Na+ [extracellular] + phenylalanine [cytosol] + proline [extracellular] => Na+ [cytosol] + phenylalanine [extracellular] + proline [cytosol]. MAR05743, encoded by SLC7A6. PMID 14770309, 14770310. MetaNetX MNXR105750.
- Na+ [extracellular] + phenylalanine [extracellular] + valine [cytosol] => Na+ [cytosol] + phenylalanine [cytosol] + valine [extracellular]. MAR05688, encoded by SLC7A6. PMID 14770309, 14770310. MetaNetX MNXR105700.
- Na+ [extracellular] + phenylalanine [cytosol] + valine [extracellular] => Na+ [cytosol] + phenylalanine [extracellular] + valine [cytosol]. MAR05773, encoded by SLC7A6. PMID 14770309, 14770310. MetaNetX MNXR105775.
- Na+ [extracellular] + phenylalanine [extracellular] + threonine [cytosol] => Na+ [cytosol] + phenylalanine [cytosol] + threonine [extracellular]. MAR05689, encoded by SLC7A6. PMID 14770309, 14770310. MetaNetX MNXR105701.
- Na+ [extracellular] + phenylalanine [cytosol] + threonine [extracellular] => Na+ [cytosol] + phenylalanine [extracellular] + threonine [cytosol]. MAR05788, encoded by SLC7A6. PMID 14770309, 14770310. MetaNetX MNXR105787.
- chloride [extracellular] + 2 Na+ [extracellular] + phenylalanine [extracellular] => chloride [cytosol] + 2 Na+ [cytosol] + phenylalanine [cytosol]. Transport of L-Phenylalanine by Atb0 Transporter, encoded by SLC6A14. PMID 18195088. MetaNetX MNXR102623. Closed in the default model.
- ornithine [extracellular] + phenylalanine [cytosol] => ornithine [cytosol] + phenylalanine [extracellular]. MAR05945, encoded by SLC7A9 and SLC7A6 and SLC3A1. PMID 14770309, 14770310. MetaNetX MNXR105940. Closed in the default model.
- Na+ [extracellular] + ornithine [cytosol] + tyrosine [extracellular] => Na+ [cytosol] + ornithine [extracellular] + tyrosine [cytosol]. MAR05864, encoded by SLC7A6. PMID 14770309, 14770310. MetaNetX MNXR105860.
- ornithine [extracellular] + tryptophan [cytosol] => ornithine [cytosol] + tryptophan [extracellular]. MAR05944, encoded by SLC7A9 and SLC7A6 and SLC3A1. PMID 14770309, 14770310. MetaNetX MNXR105939. Closed in the default model.
- Na+ [extracellular] + ornithine [cytosol] + proline [extracellular] => Na+ [cytosol] + ornithine [extracellular] + proline [cytosol]. MAR05879, encoded by SLC7A6. PMID 14770309, 14770310. MetaNetX MNXR105875.
- ornithine [extracellular] + tyrosine [cytosol] => ornithine [cytosol] + tyrosine [extracellular]. MAR05946, encoded by SLC7A9 and SLC7A6 and SLC3A1. PMID 14770309, 14770310. MetaNetX MNXR105941. Closed in the default model.
- Na+ [extracellular] + ornithine [cytosol] + valine [extracellular] => Na+ [cytosol] + ornithine [extracellular] + valine [cytosol]. MAR05889, encoded by SLC7A6. PMID 14770309, 14770310. MetaNetX MNXR105885.
- ornithine [extracellular] + proline [cytosol] => ornithine [cytosol] + proline [extracellular]. MAR05949, encoded by SLC7A9 and SLC7A6 and SLC3A1. PMID 14770309, 14770310. MetaNetX MNXR105943. Closed in the default model.
- Na+ [extracellular] + ornithine [cytosol] + threonine [extracellular] => Na+ [cytosol] + ornithine [extracellular] + threonine [cytosol]. MAR05894, encoded by SLC7A6. PMID 14770309, 14770310. MetaNetX MNXR105890.
- ornithine [extracellular] + valine [cytosol] => ornithine [cytosol] + valine [extracellular]. MAR05951, encoded by SLC7A9 and SLC7A6 and SLC3A1. PMID 14770309, 14770310. MetaNetX MNXR105945. Closed in the default model.
- lysine [mitochondria] + ornithine [cytosol] + H+ [inner mitochondria] => H+ [mitochondria] + lysine [cytosol] + ornithine [mitochondria]. MAR06301, encoded by SLC25A15 or SLC25A2. PMID 14598172. MetaNetX MNXR106276. Closed in the default model.
- lysine [cytosol] + Na+ [extracellular] + proline [extracellular] => lysine [extracellular] + Na+ [cytosol] + proline [cytosol]. MAR05877, encoded by SLC7A6. PMID 14770309, 14770310. MetaNetX MNXR105873.
- lysine [extracellular] + proline [cytosol] => lysine [cytosol] + proline [extracellular]. MAR05917, encoded by SLC7A9 and SLC7A6 and SLC3A1. PMID 14770309, 14770310. MetaNetX MNXR105913. Closed in the default model.
- lysine [cytosol] + Na+ [extracellular] + valine [extracellular] => lysine [extracellular] + Na+ [cytosol] + valine [cytosol]. MAR05887, encoded by SLC7A6. PMID 14770309, 14770310. MetaNetX MNXR105883.
- lysine [extracellular] + valine [cytosol] => lysine [cytosol] + valine [extracellular]. MAR05919, encoded by SLC7A9 and SLC7A6 and SLC3A1. PMID 14770309, 14770310. MetaNetX MNXR105915. Closed in the default model.
- lysine [cytosol] + Na+ [extracellular] + threonine [extracellular] => lysine [extracellular] + Na+ [cytosol] + threonine [cytosol]. MAR05892, encoded by SLC7A6. PMID 14770309, 14770310. MetaNetX MNXR105888.
- lysine [extracellular] + threonine [cytosol] => lysine [cytosol] + threonine [extracellular]. MAR05920, encoded by SLC7A9 and SLC7A6 and SLC3A1. PMID 14770309, 14770310. MetaNetX MNXR105916. Closed in the default model.
- lysine [cytosol] + ornithine [mitochondria] + H+ [inner mitochondria] => H+ [mitochondria] + lysine [mitochondria] + ornithine [cytosol]. MAR06302, encoded by SLC25A15 or SLC25A2. PMID 14598172. MetaNetX MNXR106282. Closed in the default model.
- H+ [cytosol] + lysine [mitochondria] => H+ [mitochondria] + lysine [cytosol]. MAR06321, encoded by SLC25A15 or SLC25A2. PMID 14598172, 8132483. MetaNetX MNXR101267. Closed in the default model.
- lysine [cytosol] => lysine [peroxisome]. MAR08016, no gene assigned. MetaNetX MNXR101269.
- lysine [cytosol] <=> lysine [nucleus]. MAR08918, no gene assigned. MetaNetX MNXR101269.
- threonine [extracellular] => threonine [cytosol]. MAR05091, encoded by (SLC7A8 and SLC3A2) or SLC7A2 or SLC7A5 or SLC36A1 or SLC7A10 or SLC7A1 or SLC43A1 or SLC7A7 or SLC7A3 or SLC43A2. PMID 12930836, 16288981, 911815, 10049700, 10574970, 11389679, 11557028, 11564694, 12824232, 14574404. MetaNetX MNXR104852. Closed in the default model.
- serine [cytosol] + threonine [extracellular] <=> serine [extracellular] + threonine [cytosol]. MAR05509, encoded by SLC7A5. PMID 14770309, 14770310. MetaNetX MNXR105548.
- serine [extracellular] => serine [cytosol]. MAR05079, encoded by (SLC7A8 and SLC3A2) or SLC7A2 or SLC7A5 or SLC36A1 or SLC7A10 or SLC7A1 or SLC43A1 or SLC7A7 or SLC7A3 or SLC43A2. PMID 12930836, 16288981, 911815, 10049700, 10574970, 11389679, 11557028, 11564694, 12824232, 14574404. MetaNetX MNXR104354. Closed in the default model.
- serine [cytosol] + tryptophan [extracellular] <=> serine [extracellular] + tryptophan [cytosol]. MAR05501, encoded by SLC7A5. PMID 14770309, 14770310. MetaNetX MNXR105540.
- serine [cytosol] + tyrosine [extracellular] <=> serine [extracellular] + tyrosine [cytosol]. MAR05503, encoded by SLC7A5. PMID 14770309, 14770310. MetaNetX MNXR105542.
- proline [cytosol] + serine [extracellular] <=> proline [extracellular] + serine [cytosol]. MAR05506, encoded by SLC7A5. PMID 14770309, 14770310. MetaNetX MNXR105545.
- Na+ [extracellular] + proline [extracellular] => Na+ [cytosol] + proline [cytosol]. MAR05322, encoded by SLC6A7 or SLC6A15 or SLC38A1 or SLC38A2 or SLC38A4 or SLC6A20. PMID 12845534, 10823827, 11452978, 15632147. MetaNetX MNXR103197. Closed in the default model.
- proline [cytosol] => proline [extracellular]. MAR05087, encoded by SLC7A2 or SLC7A8 or SLC7A5 or SLC36A1 or SLC7A1 or SLC43A1 or SLC7A7 or SLC7A3 or SLC43A2. PMID 12930836, 16288981, 911815, 10049700, 10574970, 11389679, 11557028, 11564694, 12824232, 14574404. MetaNetX MNXR103211. Closed in the default model.
- proline [cytosol] + tryptophan [extracellular] <=> proline [extracellular] + tryptophan [cytosol]. MAR05527, encoded by SLC7A5 or ABCA1. PMID 14770309, 14770310. MetaNetX MNXR105565.
- proline [cytosol] + tyrosine [extracellular] <=> proline [extracellular] + tyrosine [cytosol]. MAR05544, encoded by SLC7A5. PMID 14770309, 14770310. MetaNetX MNXR105575.
- proline [cytosol] + valine [extracellular] <=> proline [extracellular] + valine [cytosol]. MAR05564, encoded by SLC7A5. PMID 14770309, 14770310. MetaNetX MNXR105593.
- proline [cytosol] + threonine [extracellular] <=> proline [extracellular] + threonine [cytosol]. MAR05565, encoded by SLC7A5. PMID 14770309, 14770310. MetaNetX MNXR105594.
- Na+ [extracellular] + proline [extracellular] + serine [cytosol] => Na+ [cytosol] + proline [cytosol] + serine [extracellular]. MAR05740, encoded by SLC7A6. PMID 14770309, 14770310. MetaNetX MNXR105747.
- Na+ [extracellular] + proline [cytosol] + serine [extracellular] => Na+ [cytosol] + proline [extracellular] + serine [cytosol]. MAR05641, encoded by SLC7A6 or SLC7A5. PMID 14770309, 14770310. MetaNetX MNXR105655.
- methionine [cytosol] + Na+ [extracellular] + proline [extracellular] => methionine [extracellular] + Na+ [cytosol] + proline [cytosol]. MAR05741, encoded by SLC7A6. PMID 14770309, 14770310. MetaNetX MNXR105748.
- methionine [extracellular] + Na+ [extracellular] + proline [cytosol] => methionine [cytosol] + Na+ [cytosol] + proline [extracellular]. MAR05656, encoded by SLC7A6 or SLC7A5. PMID 14770309, 14770310. MetaNetX MNXR105668.
- methionine [cytosol] + Na+ [extracellular] + valine [extracellular] => methionine [extracellular] + Na+ [cytosol] + valine [cytosol]. MAR05771, encoded by SLC7A6. PMID 14770309, 14770310. MetaNetX MNXR105773.
- methionine [extracellular] + Na+ [extracellular] + valine [cytosol] => methionine [cytosol] + Na+ [cytosol] + valine [extracellular]. MAR05658, encoded by SLC7A6 or SLC7A5. PMID 14770309, 14770310. MetaNetX MNXR105670.
- methionine [cytosol] + Na+ [extracellular] + threonine [extracellular] => methionine [extracellular] + Na+ [cytosol] + threonine [cytosol]. MAR05786, encoded by SLC7A6. PMID 14770309, 14770310. MetaNetX MNXR105785.